Tryptophan metabolism in Sphaerochaeta pleomorpha (strain ATCC BAA-1885 / DSM 22778 / Grapes)
Subsystem of Path2Models BMID000000141182, a genome-scale metabolic model of Sphaerochaeta pleomorpha (strain ATCC BAA-1885 / DSM 22778 / Grapes). It holds 2 reactions and 2 genes.
The model assigns no subsystems; reactions are grouped by the KEGG pathway of their KEGG reaction, so a group may be only a fragment of its pathway. Arrows are two-way because the pipeline did not curate directions.

1. Acetyl-CoA:acetyl-CoA C-acetyltransferase, EC 2.3.1.16, 2.3.1.9
   CoA + acetoacetyl-CoA(4-) <-> 2 acetyl-CoA(4-)  (intracellular)
   Genes: SpiGrapes_0204

2. R02670, EC 1.11.1.21, 1.11.1.6
   2 H(+) + 2 hydrogen peroxide + 2 superoxide + Cinnavalininate <-> 2 3-hydroxyanthranilate + 4 dioxygen  (intracellular)
   Genes: SpiGrapes_3209